# Hydrogen Sulfide Biosynthesis I (SMP0363126)

Organism: Escherichia coli S88
Category: Metabolite Pathway / Metabolic
Propagated by homology from SMP0002078

## Description
Many bacteria can produce hydrogen sulfide, which can be used as defense system against antibiotics and oxidative stress. This pathway is one of the hydrogen sulfide biosynthesis pathways (totally two). L-Cysteine is transported by L-cysteine ABC transporter and convert to 3-mercaptopyruvic acid by facilitation of aspartate aminotransferase. 3-Mercaptopyruvic acid is later catalyzed to form pyruvic acid and hydrogen sulfide by 3-mercaptopyruvate sulfurtransferase.

## References
PMID 3897210, PMID 3521591, PMID 6378205, PMID 14672665, PMID 7982894, PMID 9205837, PMID 9097040, PMID 9278503, PMID 16738553, PMID 8550423